Vitamin B12 metabolism in Escherichia coli KTE104
Subsystem of AGORA2 Escherichia coli KTE104, a genome-scale metabolic model of Escherichia coli KTE104, version 2.01. It holds 20 reactions and 13 genes.

reaction | equation | compartment | EC | gene rule | PMID
adenosylcobinamide-phosphate synthase | adenosyl-cobyric acid + 1-Aminopropan-2-ol + ATP → Adenosyl cobinamide + ADP + proton + hydrogenphosphate | cytosol | 6.3.1.10 | 1169372.3.1165.peg | -
Adenosyl cobinamide kinase | Adenosyl cobinamide + ATP → Adenosyl cobinamide phosphate + ADP + proton | cytosol | 2.7.1.156 | WI5_RS14810 or (WI5_RS17475 or WP_000951868.1) | -
Adenosyl cobinamide phosphate guanyltransferase | Adenosyl cobinamide phosphate + GTP + proton → Adenosine-GDP-cobinamide + Diphosphate | cytosol | 2.7.1.156 | 1169372.3.2051_35.peg | -
Adenosylcobalamin 5-phosphate synthase | Adenosine-GDP-cobinamide + N1-(alpha-D-ribosyl)-5,6-dimethylbenzimidazole → Adenosylcobalamin + GMP + proton | cytosol | 3.1.3.73 | 1169372.3.2050_37.peg | -
cob(I)alamin adenosyltransferase | ATP + Cob(I)alamin + proton ⇌ Adenosylcobalamin + triphosphate(5-) | cytosol | 2.5.1.17 | - | -
Cobinamide adenyltransferase | ATP + Cobinamide + proton ⇌ Adenosyl cobinamide + triphosphate(5-) | cytosol | 2.5.1.17 | WI5_RS19020 | -
Adenosyl cobinamide kinase (GTP) | Adenosyl cobinamide + GTP → Adenosyl cobinamide phosphate + GDP + proton | cytosol | 2.7.1.156 | WI5_RS14810 or (WI5_RS17475 or WP_000951868.1) | -
adenosylcobinamide-phosphate synthase | adenosyl-cobyric acid + D-1-Aminopropan-2-ol O-phosphate + ATP → Adenosyl cobinamide phosphate + ADP + proton + hydrogenphosphate | cytosol | 6.3.1.10 | 1169372.3.1165.peg | -
precorrin-4 C11-methyltransferase | S-Adenosyl-L-methionine + cobalt-precorrin 4 → S-Adenosyl-L-homocysteine + cobalt-precorrin 5 + proton | cytosol | 2.1.1.133 | - | -
S adenosyl L methionine precorrin 1 C methyltransferase | S-Adenosyl-L-methionine + Precorrin 1 ⇌ S-Adenosyl-L-homocysteine + dihydrosirohydrochlorin | cytosol | - | WI5_RS07365 | -
S adenosyl L methionine uroporphyrinogen III C methyltransferase | S-Adenosyl-L-methionine + Uroporphyrinogen III ⇌ S-Adenosyl-L-homocysteine + proton + Precorrin 1 | cytosol | - | WI5_RS07365 | -
sirohydrochlorin dehydrogenase (NAD) | dihydrosirohydrochlorin + Nicotinamide adenine dinucleotide → proton + Nicotinamide adenine dinucleotide - reduced + sirohydrochlorin | cytosol | 1.3.1.76, 2.1.1.107 | 1169372.3.3580_1_2.peg or 1169372.3.3580_1_2.peg | -
sirohydrochlorin ferrochelatase | Fe2+ + sirohydrochlorin → 3 proton + Siroheme | cytosol | 2.1.1.107, 1.3.1.76, 4.99.1.4 | WI5_RS07365 | -
precorrin-5 C1-methyltransferase | S-Adenosyl-L-methionine + cobalt-precorrin 5 + Water → Acetaldehyde + S-Adenosyl-L-homocysteine + cobalt-precorrin 6 + proton | cytosol | 2.1.1.- | - | -
Oxygen Independent coproporphyrinogen-III oxidase | 2 S-Adenosyl-L-methionine + Coproporphyrinogen III → 2 Carbon dioxide + 2 5-Deoxyadenosine + 2 L-methionine + Protoporphyrinogen IX | cytosol | 1.3.99.22 | WI5_RS04210 | -
protoporphyrinogen oxidase (anaerobic) | 3 Fumarate + Protoporphyrinogen IX → Protoporphyrin + 3 Succinate | cytosol | 1.3.3.4 | WI5_RS04820 | -
cob(II)yrinic acid a,c-diamide reductase | 2 Cob(II)yrinate a,c diamide + Nicotinamide adenine dinucleotide - reduced → 2 Cob(I)yrinate a,c diamide + proton + Nicotinamide adenine dinucleotide | cytosol | 1.16.8.1 | - | -
cob(I)yrinic acid a,c-diamide adenosyltransferase | ATP + Cob(I)yrinate a,c diamide + proton → Adenosyl cobyrinate diamide + triphosphate(5-) | cytosol | 2.5.1.17 | 1169372.3.1352_31.peg | -
L threonine kinase | ATP + L-threonine → ADP + proton + L-Threonine O-3-phosphate | cytosol | 2.7.1.177 | - | -
alpha-ribazole 5-phosphate phosphatase | N1-(5-Phospho-alpha-D-ribosyl)-5,6-dimethylbenzimidazole + Water → hydrogenphosphate + N1-(alpha-D-ribosyl)-5,6-dimethylbenzimidazole | cytosol | 3.1.3.- | WI5_RS22280 | -

Genes: 1169372.3.2051_35.peg, 1169372.3.1165.peg, WI5_RS14810, WI5_RS17475, WP_000951868.1, 1169372.3.2050_37.peg, WI5_RS19020, WI5_RS04210, 1169372.3.1352_31.peg, WI5_RS07365, WI5_RS04820, WI5_RS22280, 1169372.3.3580_1_2.peg